GeneralModelUpdatedV2 (HelikarLab/COMO): Pyruvate metabolism
Organism: Homo sapiens
32 reactions and 42 genes.

1. Acetyl Coenzyme A Hydrolase (ACOAHi), EC 3.1.2.1
   H2O + Acetyl Coenzyme A => H+ + CoA + Acetate  (cytosol)
   Genes: ACOT12
   Evidence: PMID 16951743, 16951744, 6109001
   Note: NCD. measured in rat brain; 78.7 % identical enzyme cloned from human liver cDNA

2. Acetone Monooxygenase (ACTNMO)
   Oxygen + H+ + NADPH + Acetone => H2O + NADP+ + Hydroxyacetone  (cytosol)
   Genes: CYP2E1
   Evidence: PMID 1537826, 16037240, 8853285
   Note: stoichiometry described in Thornalley PJ. Gen Pharmacol. 1996 Jun;27(4):565-73. PMID: 8853285 NCD

3. Acetol Monooxygenase (ACTLMO)
   Oxygen + H+ + NADPH + Hydroxyacetone => 2 H2O + NADP+ + Methylglyoxal  (cytosol)
   Genes: CYP2E1
   Evidence: PMID 1537826, 16037240, 8853285
   Note: stoichiometry described in Thornalley PJ. Gen Pharmacol. 1996 Jun;27(4):565-73. PMID: 8853285 NCD

4. Aldose Reductase (Methylglyoxal) (ALR2), EC 1.1.1.21
   H+ + NADPH + Methylglyoxal => NADP+ + Hydroxyacetone  (cytosol)
   Genes: AKR1A1 or AKR7A2 or AKR1B1
   Evidence: PMID 12071861, 1537826, 9823300

5. Aldose Reductase (Acetol) (ALR3), EC 1.1.1.21
   H+ + NADPH + Hydroxyacetone => NADP+ + (S)-Propane-1,2-Diol  (cytosol)
   Genes: AKR1A1 or AKR7A2 or AKR1B1
   Evidence: PMID 12071861, 1537826, 9823300

6. Alcohol Dehydrogenase (L-1, 2-Propanediol) (ALCD21_L), EC 1.1.1.1
   NAD+ + (S)-Propane-1,2-Diol => H+ + NADH + (S)-Lactaldehyde  (cytosol)
   Genes: ADH6 or ADH1B or (ADH1B) and (ADH1A) or ADH5 or ADH1C or PTGR3 or ADHFE1 or ADH4 or ADH1A or ((ADH1C) and (ADH1A)) or ((ADH1B) and (ADH1C)) or ADH7
   Evidence: PMID 15987839, 2296157

7. Alcohol Dehydrogenase (L-Lactaldehyde) (ALCD22_L), EC 1.1.1.21, 1.1.1.6, 1.1.1.78
   NAD+ + (S)-Lactaldehyde => H+ + NADH + Methylglyoxal  (cytosol)
   Genes: ADH1C or ADHFE1 or ((ADH1C) and (ADH1A)) or ADH4 or ADH6 or PTGR3 or ((ADH1B) and (ADH1A)) or ADH5 or ADH1A or ADH1B or ADH7 or ((ADH1B) and (ADH1C))
   Evidence: PMID 15987839, 2296157

8. 2-Oxopropanal:NADP+ Oxidoreductase (r0055), EC 1.2.1.49
   H2O + NADP+ + Methylglyoxal => 2 H+ + Pyruvate + NADPH  (cytosol)
   Evidence: PMID 20958, 4383524, 4391087, 6014, 7107625, 7107626, 7144586, 7763257, 7993370
   Note: IT added 2 protons (are there really 2 protons produced?)

9. D-Lactate Dehydrogenase (LDH_D), EC 1.1.1.28
   NAD+ + (R)-Lactate <=> H+ + Pyruvate + NADH  (cytosol)
   Genes: LDHD
   Evidence: PMID 11955284, 12127981
   Note: See also LDL_L. D-lactate metabolism measured in rat mitochondria; probably depend on D-LDH activity in matrix plus transport activity across mitochondrial membrane; putative human D-LDH cloned ; D-lactate formed in nanomolar concentrations via the methylglyoxal pathway; D- -hydroxy acid dehydrogenase (EC 1.1.99.6)

10. Lactoylglutathione Lyase (LGTHL), EC 4.4.1.5
   Methylglyoxal + Reduced Glutathione => (R)-S-Lactoylglutathionate  (cytosol)
   Genes: GLO1
   Evidence: PMID 7684374, 8449929

11. D-Lactaldehyde:NAD+ Oxidoreductase (Glutathione-Formylating) (LALDO), EC 1.1.1.1
   NAD+ + (R)-Lactaldehyde + Reduced Glutathione <=> H+ + NADH + (R)-S-Lactoylglutathionate  (cytosol)
   Genes: ADH5
   Note: EC 1.2.1.1 NCD

12. Hydroxyacylglutathione Hydrolase (GLYOX), EC 3.1.2.6
   H2O + (R)-S-Lactoylglutathionate => H+ + Reduced Glutathione + (R)-Lactate  (cytosol)
   Genes: HAGH or HAGHL
   Evidence: PMID 15117945, 8550579

13. (R)-Lactate:Ferricytochrome-C 2-Oxidoreductase (HMR_3859), EC 1.1.2.4
   2 Ferricytochrome C [mitochondrion] + (R)-Lactate [cytosol] => 2 H+ [cytosol] + Pyruvate [cytosol] + 2 Ferrocytochrome C [mitochondrion]
   Genes: LDHD or CYB5D1
   KEGG R00197

14. Glyoxylate Reductase (NADP+) (HMR_8501), EC 1.1.1.79, 1.1.1.81
   H+ + NADPH + Methylglyoxal => NADP+ + (R)-Lactaldehyde  (cytosol)
   Genes: GRHPR

15. Alcohol Dehydrogenase (D-Lactaldehyde) (ALCD22_D), EC 1.1.1.78
   NAD+ + (R)-Lactaldehyde => H+ + NADH + Methylglyoxal  (cytosol)
   Genes: ADH1C or ADHFE1 or ((ADH1C) and (ADH1A)) or ADH4 or ADH6 or PTGR3 or ((ADH1B) and (ADH1A)) or ADH5 or ADH1A or ADH1B or ADH7 or ((ADH1B) and (ADH1C))
   Evidence: PMID 15987839, 2296157

16. Lactaldehyde Dehydrogenase (LCADi_D), EC 1.2.1.21
   H2O + NAD+ + (R)-Lactaldehyde => 2 H+ + NADH + (R)-Lactate  (cytosol)
   Genes: ALDH3A1 or ALDH9A1 or ALDH1A2 or ALDH3A2 or ALDH3B2 or ALDH3B1 or ALDH1A1 or ALDH7A1 or ALDH1A3
   Evidence: PMID 15987839, 2296157, 6487654
   Note: JLR- added irreversible form of LCAD

17. Propane-1, 2-Diol:NADP+ 1-Oxidoreductase (PPDOy), EC 1.1.1.21
   H+ + NADPH + (R)-Lactaldehyde => NADP+ + (R)-Propane-1,2-Diol  (cytosol)
   Genes: AKR7A2 or AKR1B1 or AKR1A1
   Evidence: PMID 12071861, 1537826, 9823300

18. Alcohol Dehydrogenase (D-1, 2-Propanediol) (ALCD21_D), EC 1.1.1.1
   NAD+ + (R)-Propane-1,2-Diol => H+ + NADH + (R)-Lactaldehyde  (cytosol)
   Genes: ADH4 or PTGR3 or ADH1B or ADH5 or ADH7 or ((ADH1B) and (ADH1A)) or ADH1A or ADH6 or ADHFE1 or ((ADH1B) and (ADH1C)) or ((ADH1C) and (ADH1A)) or ADH1C
   Evidence: PMID 15987839, 2296157

19. Lactaldehyde Dehydrogenase (LCADi), EC 1.2.1.21
   H2O + NAD+ + (S)-Lactaldehyde => 2 H+ + NADH + (S)-Lactate  (cytosol)
   Genes: ALDH3A1 or ALDH9A1 or ALDH1A2 or ALDH3A2 or ALDH3B2 or ALDH3B1 or ALDH1A1 or ALDH7A1 or ALDH1A3
   Evidence: PMID 15987839, 2296157, 6487654
   Note: JLR- added irreversible form of LCAD

20. L-Lactate Dehydrogenase, Cytosolic/Mitochondrial (L_LACDcm), EC 3.7.1.3
   2 Ferricytochrome C [mitochondrion] + (S)-Lactate [cytosol] => 2 H+ [cytosol] + Pyruvate [cytosol] + 2 Ferrocytochrome C [mitochondrion]
   Genes: CYB5D1
   Evidence: PMID 18831974
   Note: NCD/TDV. This reaction exists in yeast, but no evidence could be found this exists in humans. However, there may be intramitochondrial lactate dehydrogenase and lactate transport into mitochondria

21. Propane-1, 2-Diol:NAD+ 1-Oxidoreductase (HMR_3855), EC 1.1.1.21
   H+ + NADPH + (S)-Lactaldehyde => NADP+ + (R)-Propane-1,2-Diol  (cytosol)
   Genes: AKR1B1 or AKR1B10
   KEGG R02577

22. Hydroxyacylglutathione Hydrolase, Mitochondrial (GLYOXm), EC 3.1.2.6
   H2O + (R)-S-Lactoylglutathionate => H+ + (R)-Lactate + Reduced Glutathione  (mitochondrion)
   Genes: HAGH
   Evidence: PMID 15117945, 8550579

23. Lactaldehyde Dehydrogenase, Mitochondrial (LCADim), EC 1.2.1.3
   H2O + NAD+ + (S)-Lactaldehyde => 2 H+ + NADH + (S)-Lactate  (mitochondrion)
   Genes: ALDH6A1 or ALDH5A1 or ALDH4A1 or ALDH18A1 or ALDH2 or ALDH1B1
   Evidence: PMID 15987839, 2296157, 6487654

24. L-Lactate Dehydrogenase (LDH_Lm), EC 1.1.1.27
   NAD+ + (S)-Lactate <=> H+ + NADH + Pyruvate  (mitochondrion)
   Genes: LDHA or LDHB or LDHD
   Evidence: PMID 15987839, 9927705
   Note: This follows the convention of L-LACtm Also see LDL_D.

25. Pyruvate Carboxylase (PCm), EC 6.4.1.1
   Pyruvate + ATP + Bicarbonate => H+ + ADP + Orthophosphate + Oxaloacetate  (mitochondrion)
   Genes: PC
   Evidence: PMID 6548474
   Note: TV Metabolism at a glance

26. Malic Enzyme (NAD), Mitochondrial (ME1m), EC 1.1.1.40
   NAD+ + (S)-Malate => NADH + CO2 + Pyruvate  (mitochondrion)
   Genes: ME2

27. Malic Enzyme (NADP) (ME2), EC 1.1.1.40
   NADP+ + (S)-Malate => Pyruvate + NADPH + CO2  (cytosol)
   Genes: ME1
   Evidence: PMID 1993674

28. Malic Enzyme (NADP), Mitochondrial (ME2m), EC 1.1.1.40
   NADP+ + (S)-Malate => NADPH + CO2 + Pyruvate  (mitochondrion)
   Genes: ME2 or ME3
   Evidence: PMID 1993674

29. Methylglyoxal Synthase (MGSA), EC 4.2.3.3
   Dihydroxyacetone Phosphate => Orthophosphate + Methylglyoxal  (cytosol)
   Evidence: PMID 1537826, 16037240, 8853285
   Note: Previously EC 4.2.99.11 this rxn represents the enzymatic conversion or non-enzymatic fragmentation of dhap to mthgxl - NCD

30. Methyglyoxylate Synthase 2 (from G3P) (MGSA2), EC 4.2.3.3
   Glyceraldehyde 3-Phosphate => Orthophosphate + Methylglyoxal  (cytosol)
   Evidence: PMID 1537826, 16037240, 8853285
   Note: this rxn also represents the enzymatic conversion or non-enzymatic fragmentation of g3p to mthgxl - NCD

31. Acetyl Coenzyme A Hydrolase (r0062), EC 3.1.2.1
   H2O + Acetyl Coenzyme A => H+ + CoA + Acetate  (mitochondrion)
   Genes: ACOT12
   Evidence: PMID 11322891, 12545200, 16951743, 34392, 6151837, 7696329

32. Transport Reaction (r0818)
   Deoxyuridine-5'-Monophosphate [mitochondrion] => Deoxyuridine-5'-Monophosphate [cytosol]
   Evidence: PMID 12657464, 14519855, 16194150

Genes: ACOT12, CYP2E1, ADH4, PTGR3, ADH1B, ADH5, ADH7, ADH1A, ADH6, ADHFE1, ADH1C, AKR1A1, AKR7A2, AKR1B1, HAGH, ALDH3A1, ALDH9A1, ALDH1A2, ALDH3A2, ALDH3B2, ALDH3B1, ALDH1A1, ALDH7A1, ALDH1A3, ALDH6A1, ALDH5A1, ALDH4A1, ALDH18A1, ALDH2, ALDH1B1, LDHA, LDHB, LDHD, CYB5D1, ME2, ME1, ME3, PC, HAGHL, GLO1, AKR1B10, GRHPR